Path2Models BMID000000140208: Naphthalene degradation
Organism: Yersinia pseudotuberculosis serotype O:3 (strain YPIII)
2 reactions and 2 genes.
The model assigns no subsystems; reactions are grouped by the KEGG pathway of their KEGG reaction, so a group may be only a fragment of its pathway. Arrows are two-way because the pipeline did not curate directions.

- H(+) + NADH(2-) + 1-naphthaldehyde <=> (1-naphthyl)methanol + NAD(+) in the intracellular. 1-hydroxymethylnaphthalene:NAD+ oxidoreductase (EC 1.1.1.1), encoded by YPK_2072 or YPK_2571.
- H(+) + NADH(2-) + 2-naphthaldehyde <=> (2-naphthyl)methanol + NAD(+) in the intracellular. (2-naphthyl)methanol:NAD+ oxidoreductase (EC 1.1.1.1, 1.1.1.90), encoded by YPK_2072 or YPK_2571.